One subsystem of AGORA2 Escherichia coli DEC7A, a genome-scale metabolic model of Escherichia coli DEC7A, version 2.01: 28 reactions and 62 genes.

reaction | equation | compartment | EC | gene rule | PMID
alpha-D-mannosyl-3-phosphoglycerate phosphohydrolase | 2-(alpha-D-Mannosyl)-3-phosphoglycerate + H2O <=> H+ + 2(alpha-D-Mannosyl)-D-glycerate + phosphate | cytosol | - | WP_000213425.1 | -
ATP:erythritol 4-phosphotransferase | ATP + Erythritol <=> ADP + D-Erythritol 4-phosphate | cytosol | - | WP_000136788.1 or ECDEC7A_RS02115 | -
Fructose-2, 6-Bisphosphate 2-Phosphatase | beta-D-fructofuranose 2,6-bisphosphate(4-) + H2O => D-Fructose 6-phosphate + phosphate | cytosol | 3.1.3.46 | ECDEC7A_RS19755 | -
ADP:D-fructose-6-phosphate 1-phosphotransferase | ADP + D-Fructose 6-phosphate <=> AMP + D-Fructose 1,6-bisphosphate + H+ | cytosol | - | ECDEC7A_RS02980 or WP_001384921.1 or WP_000621663.1 or ECDEC7A_RS06850 or ECDEC7A_RS00305 or WP_000350265.1 | -
mannitol-1-phosphate 5-dehydrogenase | D-Mannitol 1-phosphate + NAD+ <=> D-Fructose 6-phosphate + H+ + NADH | cytosol | 1.1.1.17 | (WP_071586464.1 or WP_071525581.1 or WP_000645430.1 or ECDEC7A_RS04110 or WP_071586468.1) or (WP_071586464.1 or WP_071525581.1 or WP_000645430.1 or ECDEC7A_RS04110 or WP_071586468.1) | -
Mannose-6-Phosphate Isomerase | D-Mannose 6-phosphate <=> D-Fructose 6-phosphate | cytosol | 5.3.1.8 | ECDEC7A_RS14385 or ECDEC7A_RS12030 or WP_001170675.1 or ECDEC7A_RS11965 | -
sorbitol-6-phosphate dehydrogenase | NAD+ + D-Sorbitol 6-phosphate <=> D-Fructose 6-phosphate + H+ + NADH | cytosol | 1.1.1.140 | (ECDEC7A_RS08835 or WP_001195424.1 or ECDEC7A_RS01560) or (ECDEC7A_RS01560 or WP_001195424.1 or ECDEC7A_RS08835) | -
L-fucose isomerase | L-fucose <=> L-fuculose | cytosol | 5.3.1.25 | ECDEC7A_RS08340 or WP_000724153.1 | -
L-fuculokinase | ATP + L-fuculose => ADP + L-Fuculose 1-phosphate + H+ | cytosol | 2.7.1.51 | ECDEC7A_RS08335 or WP_000808376.1 | -
L-fuculose 1-phosphate aldolase | L-Fuculose 1-phosphate <=> Dihydroxyacetone phosphate + (S)-lactaldehyde | cytosol | 4.1.2.17 | ECDEC7A_RS08350 or ECDEC7A_RS06375 | -
D-Fructose 1-Phosphate D-Glyceraldehyde-3-Phosphate-Lyase | D-Fructose 1-phosphate <=> Dihydroxyacetone phosphate + D-Glyceraldehyde | cytosol | 4.1.2.13 | ECDEC7A_RS07465 or WP_000440775.1 | -
Rhamnulose-1-phosphate aldolase | L-Rhamnulose 1-phosphate <=> Dihydroxyacetone phosphate + (S)-lactaldehyde | cytosol | 4.1.2.19 | ECDEC7A_RS02240 or WP_001179723.1 | -
Triokinase | ATP + D-Glyceraldehyde => ADP + Glyceraldehyde 3-phosphate + H+ | cytosol | 2.7.1.28 | WP_001299453.1 or ECDEC7A_RS19620 | -
Fucokinase | ATP + L-fucose => ADP + L-Fucose 1-phosphate + H+ | cytosol | 2.7.1.52 | WP_000091263.1 or ECDEC7A_RS11400 | -
Hexokinase (D-Mannose:ATP) | ATP + D-Mannose => ADP + H+ + D-Mannose 6-phosphate | cytosol | 2.7.1.1, 2.7.1.7 | - | -
Phosphomannomutase | D-Mannose 1-phosphate <=> D-Mannose 6-phosphate | cytosol | 5.4.2.8 | ECDEC7A_RS11970 or ECDEC7A_RS12035 | -
Mannose-1-Phosphate Guanylyltransferase (GDP) | GDP + H+ + D-Mannose 1-phosphate => GDP-alpha-D-mannose(2-) + phosphate | cytosol | 2.7.7.22 | (ECDEC7A_RS12030 or ECDEC7A_RS11965) or (ECDEC7A_RS11965 or ECDEC7A_RS12030) | -
GDP-D-Mannose Dehydratase | GDP-alpha-D-mannose(2-) => GDP-4-dehydro-6-deoxy-alpha-D-mannose(2-) + H2O | cytosol | 4.2.1.47 | WP_000169624.1 or ECDEC7A_RS11945 or ECDEC7A_RS12015 or WP_000048190.1 | -
GDP-L-Fucose Synthase | GDP-4-dehydro-6-deoxy-alpha-D-mannose(2-) + H+ + NADPH => GDP-L-fucose(2-) + NADP+ | cytosol | 1.1.1.271 | ECDEC7A_RS12020 or ECDEC7A_RS11950 | -
Alpha-galactosidase (EC 3.2.1.22) | H2O + mannotriose (beta-1,4) <=> D-Galactose + Melibiose | cytosol | 3.2.1.22 | ECDEC7A_RS01070 or ECDEC7A_RS07940 or WP_000624161.1 | -
mannitol 1 phosphatase | H2O + D-Mannitol 1-phosphate => D-Mannitol + phosphate | cytosol | - | ECDEC7A_RS17425 | -
L-rhamnose isomerase | L-Rhamnose <=> L-Rhamnulose | cytosol | 5.3.1.14 | (WP_000211501.1 or ECDEC7A_RS02235) or (ECDEC7A_RS02235 or WP_000211501.1) | -
rhamnulokinase | ATP + L-Rhamnulose => ADP + H+ + L-Rhamnulose 1-phosphate | cytosol | 2.7.1.5 | WP_000144072.1 or ECDEC7A_RS02230 | -
salicylaldehyde:NAD+ oxidoreductase | H2O + NAD+ + Salicylaldehyde <=> 2 H+ + NADH + Salicylic acid, o-Hydroxybenzoic acid | cytosol | - | WP_000799956.1 or ECDEC7A_RS04885 or WP_001289162.1 | -
L-sorbose 1-phosphate reductase | NADPH + L-Sorbose 1-phosphate <=> NADP+ + D-Sorbitol 6-phosphate | cytosol | 1.1.1.- | WP_000858545.1 or ECDEC7A_RS01585 | -
xylose isomerase | D-glucose <=> D-Fructose | cytosol | 5.3.1.5 | (ECDEC7A_RS04270 or WP_001149599.1) or (WP_000789985.1 or ECDEC7A_RS01520) | -
Hexokinase (D-Fructose:ATP) | ATP + D-Fructose => ADP + D-Fructose 6-phosphate + H+ | cytosol | 2.7.1.1, 2.7.1.4 | - | -
Ketohexokinase | ATP + D-Fructose => ADP + D-Fructose 1-phosphate + H+ | cytosol | 2.7.1.3 | ECDEC7A_RS01840 | -

Genes: ECDEC7A_RS02980, WP_001384921.1, WP_000621663.1, ECDEC7A_RS06850, ECDEC7A_RS00305, WP_000350265.1, WP_000213425.1, WP_000136788.1, ECDEC7A_RS02115, ECDEC7A_RS07465, WP_000440775.1, ECDEC7A_RS19755, ECDEC7A_RS08340, WP_000724153.1, ECDEC7A_RS08335, WP_000808376.1, ECDEC7A_RS08350, ECDEC7A_RS06375, WP_000091263.1, ECDEC7A_RS11400, ECDEC7A_RS12020, ECDEC7A_RS11950, WP_000169624.1, ECDEC7A_RS11945, ECDEC7A_RS12015, WP_000048190.1, ECDEC7A_RS01840, WP_071586464.1, WP_071525581.1, WP_000645430.1, ECDEC7A_RS04110, WP_071586468.1, ECDEC7A_RS12030, ECDEC7A_RS11965, ECDEC7A_RS14385, WP_001170675.1, ECDEC7A_RS01070, ECDEC7A_RS07940, WP_000624161.1, ECDEC7A_RS17425, ECDEC7A_RS11970, ECDEC7A_RS12035, WP_000211501.1, ECDEC7A_RS02235, WP_000144072.1, ECDEC7A_RS02230, ECDEC7A_RS02240, WP_001179723.1, ECDEC7A_RS08835, WP_001195424.1, ECDEC7A_RS01560, WP_000799956.1, ECDEC7A_RS04885, WP_001289162.1, WP_000858545.1, ECDEC7A_RS01585, WP_001299453.1, ECDEC7A_RS19620, ECDEC7A_RS04270, WP_001149599.1, WP_000789985.1, ECDEC7A_RS01520

Subsystem: Fructose and mannose metabolism